Pseudomonas aeruginosa PAO1 SEED model (binfalse/BiVeS-SBML): Purine conversions
Organism: Pseudomonas aeruginosa PAO1
25 reactions and 18 genes.

1. Adenosine ribohydrolase (rxn00927), EC 3.2.2.1
   H2O + Adenosine ⇌ D-Ribose + Adenine  (cytosol)
   Genes: peg.143

2. Inosine ribohydrolase (rxn01299), EC 3.2.2.1
   H2O + Inosine ⇌ D-Ribose + HYXN  (cytosol)
   Genes: peg.143

3. Guanosine ribohydrolase (rxn01226), EC 3.2.2.1
   H2O + Guanosine ⇌ D-Ribose + Guanine  (cytosol)
   Genes: peg.143

4. Xanthosine ribohydrolase (rxn01545), EC 3.2.2.1
   H2O + Xanthosine ⇌ D-Ribose + XAN  (cytosol)
   Genes: peg.143

5. Xanthosine:orthophosphate ribosyltransferase (rxn01649), EC 2.4.2.1
   Phosphate + H+ + Xanthosine ⇌ XAN + Ribose 1-phosphate  (cytosol)
   Genes: peg.313

6. XMP:pyrophosphate phosphoribosyltransferase (rxn01544), EC 2.4.2.8
   PRPP + XAN → PPi + XMP  (cytosol)
   Genes: (peg.4644) or (peg.5295)

7. Xanthosine-5'-phosphate:L-glutamine amido-ligase (AMP-forming) (rxn00917), EC 6.3.5.2
   H2O + ATP + L-Glutamine + XMP → PPi + AMP + L-Glutamate + H+ + GMP  (cytosol)
   Genes: peg.3768

8. IMP:NAD+ oxidoreductase (rxn00834), EC 1.1.1.205
   H2O + NAD + IMP ⇌ NADH + H+ + XMP  (cytosol)
   Genes: peg.3769

9. inosine:orthophosphate ribosyltransferase (rxn01358), EC 2.4.2.1
   Phosphate + H+ + Inosine ⇌ HYXN + Ribose 1-phosphate  (cytosol)
   Genes: peg.313

10. Deoxyinosine:orthophosphate ribosyltransferase (rxn01985), EC 2.4.2.1
   Phosphate + H+ + Deoxyinosine ⇌ HYXN + deoxyribose-1-phosphate  (cytosol)
   Genes: peg.313

11. IMP:pyrophosphate phosphoribosyltransferase (rxn00836), EC 2.4.2.8
   PRPP + HYXN → PPi + IMP  (cytosol)
   Genes: peg.4644

12. IMP:L-aspartate ligase (GDP-forming) (rxn00838), EC 6.3.4.4
   GTP + L-Aspartate + IMP → Phosphate + GDP + 2 H+ + Adenylosuccinate  (cytosol)
   Genes: peg.4935

13. N6-(1,2-Dicarboxyethyl)AMP AMP-lyase (rxn00800), EC 4.3.2.2
   Adenylosuccinate ⇌ AMP + Fumarate  (cytosol)
   Genes: (peg.2629) or (peg.3517)

14. Adenosine:orthophosphate ribosyltransferase (rxn01138), EC 2.4.2.1
   Phosphate + H+ + Adenosine ⇌ Adenine + Ribose 1-phosphate  (cytosol)
   Genes: peg.313

15. AMP phosphoribohydrolase (rxn00131), EC 3.2.2.4
   H2O + AMP ⇌ ribose-5-phosphate + Adenine  (cytosol)
   Genes: peg.3969

16. AMP:pyrophosphate phosphoribosyltransferase (rxn00139), EC 2.4.2.7
   PRPP + Adenine → PPi + AMP  (cytosol)
   Genes: peg.1544

17. guanosine:orthophosphate ribosyltransferase (rxn01548), EC 2.4.2.1
   Phosphate + H+ + Guanosine ⇌ Guanine + Ribose 1-phosphate  (cytosol)
   Genes: peg.313

18. GMP:pyrophosphate phosphoribosyltransferase (rxn00915), EC 2.4.2.7
   PRPP + Guanine → PPi + GMP  (cytosol)
   Genes: peg.4644

19. Guanine aminohydrolase (rxn01225), EC 3.5.4.3
   H2O + H+ + Guanine → NH3 + XAN  (cytosol)
   Genes: (peg.134) or (peg.1522)

20. Deoxyadenosine aminohydrolase (rxn01858), EC 3.5.4.4
   H2O + H+ + Deoxyadenosine → NH3 + Deoxyinosine  (cytosol)
   Genes: peg.148

21. ATP:AMP phosphotransferase (rxn00097), EC 2.7.4.3
   ATP + AMP ⇌ 2 ADP  (cytosol)
   Genes: peg.3686

22. dGTP triphosphohydrolase (rxn01352), EC 3.1.5.1
   H2O + dGTP ⇌ H+ + Deoxyguanosine + Triphosphate  (cytosol)
   Genes: (peg.1125) or (peg.3043)

23. ATP:AMP phosphotransferase (rxn01127), EC 2.7.4.3
   ATP + dAMP ⇌ ADP + dADP  (cytosol)
   Genes: peg.3686

24. Adenosine aminohydrolase (rxn01137), EC 3.5.4.4
   H2O + H+ + Adenosine → NH3 + Inosine  (cytosol)
   Genes: peg.148

25. ATP:nucleoside-diphosphate phosphatransferase (rxn00237), EC 2.7.4.6
   ATP + GDP ⇌ ADP + GTP  (cytosol)
   Genes: peg.3806